KBase model GCF_000016185.1: genome-scale metabolic model of Rhodospirillum centenum SW

The model has 1143 reactions, 1062 metabolites and 829 genes. Metabolites by compartment: cytosol 978, extracellular space 84.
The model file names no subsystems; reactions are grouped by the subsystem or pathway that their identifiers have in BiGG, VMH, KEGG or MetaCyc, so a group may be only a fragment of its pathway.

Subsystems (reactions, genes):
- Reactions with no subsystem: 206, 196
- Glycerophospholipid metabolism: 91, 19
- Exchange and demand reactions: 87, 0
- Transport: 49, 58
- Purine metabolism: 49, 43
- Pyrimidine metabolism: 37, 38
- Porphyrin and chlorophyll metabolism: 35, 32
- Fatty acid biosynthesis: 29, 23
- Transport, Inner Membrane: 28, 36
- Glycine, serine and threonine metabolism: 23, 27
- Arginine and proline metabolism: 20, 18
- Glycolysis / Gluconeogenesis: 19, 28
- Phenylalanine, tyrosine and tryptophan biosynthesis: 19, 18
- Valine, leucine and isoleucine degradation: 18, 32
- Lipopolysaccharide biosynthesis: 18, 10
- Fatty acid elongation: 17, 16
- Histidine metabolism: 16, 22
- Cysteine and methionine metabolism: 15, 18
- Terpenoid backbone biosynthesis: 14, 8
- Ubiquinone and other terpenoid-quinone biosynthesis: 14, 14
- Folate biosynthesis: 13, 14
- Oxidative Phosphorylation: 12, 30
- Alanine, aspartate and glutamate metabolism: 12, 19
- Vitamin B6 metabolism: 11, 7
- Citrate cycle (TCA cycle): 11, 9
- Pantothenate and CoA biosynthesis: 11, 9
- Amino sugar and nucleotide sugar metabolism: 11, 13
- Nicotinate and nicotinamide metabolism: 10, 11
- Valine, leucine and isoleucine biosynthesis: 10, 8
- Glyoxylate and dicarboxylate metabolism: 10, 13
- Pyruvate metabolism: 10, 14
- Lipopolysaccharide Biosynthesis / Recycling: 10, 0
- Starch and sucrose metabolism: 9, 9
- Riboflavin metabolism: 9, 7
- Lysine biosynthesis: 9, 7
- Inorganic Ion Transport and Metabolism: 8, 16
- Pentose phosphate pathway: 8, 10
- Peptidoglycan biosynthesis: 7, 4
- One carbon pool by folate: 7, 7
- Glutathione metabolism: 6, 12
- Streptomycin biosynthesis: 6, 10
- Thiamine metabolism: 6, 5
- Propanoate metabolism: 6, 6
- Fructose and mannose metabolism: 5, 5
- Alternate Carbon Metabolism: 5, 5
- Fatty Acid Degradation: 5, 17
- beta-Alanine metabolism: 5, 16
- Lysine degradation: 4, 3
- Tryptophan metabolism: 4, 4
- Carbon fixation in photosynthetic organisms: 4, 10
- Phenylalanine metabolism: 4, 7
- Carotenoid biosynthesis: 3, 2
- Methane metabolism: 3, 5
- Inositol phosphate metabolism: 3, 2
- Cofactor and Prosthetic Group Biosynthesis: 3, 6
- Sulfur metabolism: 3, 2
- D-Alanine metabolism: 3, 2
- D-Glutamine and D-glutamate metabolism: 3, 3
- Synthesis and degradation of ketone bodies: 3, 4
- Glycerolipid metabolism: 3, 7
- Benzoate degradation: 2, 2
- Cysteine Metabolism: 2, 3
- glycerol-3-phosphate to cytochrome bo oxidase electron transfer: 2, 1
- Galactose metabolism: 2, 5
- superpathway of chorismate metabolism: 2, 1
- Nitrogen metabolism: 2, 4
- Citric Acid Cycle: 2, 4
- Lipid A-core biosynthesis (E. coli K-12): 2, 2
- adenosylcobalamin biosynthesis II (aerobic): 2, 1
- Transport, extracellular: 2, 1
- aerobic respiration I (cytochrome c): 2, 6
- long-chain fatty acid activation: 2, 9
- Valine, leucine, and isoleucine metabolism: 2, 5
- Biosynthesis of siderophore group nonribosomal peptides: 1, 1
- superpathway of (Kdo)2-lipid A biosynthesis: 1, 1
- (aminomethyl)phosphonate degradation: 1, 1
- Methionine Metabolism: 1, 1
- Transport, Vacuolar: 1, 0
- Purine and Pyrimidine Biosynthesis: 1, 1
- Cyanoamino acid metabolism: 1, 2
- catechol degradation to beta-ketoadipate: 1, 1
- superpathway of phospholipid biosynthesis I (bacteria): 1, 2
- Peptidoglycan Metabolism: 1, 1
- Pentose and glucuronate interconversions: 1, 1
- superoxide radicals degradation: 1, 2
- Oxidoreduction of electron transfer metabolites: 1, 13
- rubber biosynthesis: 1, 1
- ATP biosynthesis: 1, 10
- Biotin metabolism: 1, 1
- Butanoate metabolism: 1, 9
- enterobacterial common antigen biosynthesis: 1, 1
- Selenocompound metabolism: 1, 1
- L-valine degradation I: 1, 1
- Carbon fixation pathways in prokaryotes: 1, 4
- superpathway of cytosolic glycolysis (plants), pyruvate dehydrogenase and TCA cycle: 1, 3
- Channel-type facilitator: 1, 2
- trehalose biosynthesis I: 1, 1
- Nucleotide Metabolism: 1, 1
- Aminobenzoate degradation: 1, 7
- superpathway of histidine, purine, and pyrimidine biosynthesis: 1, 1
- Transport, Outer Membrane Porin: 1, 1
- Respiration: 1, 1
- sedoheptulose bisphosphate bypass: 1, 1
- Alternate Carbon: 1, 1
- superpathway of purine nucleotides de novo biosynthesis II: 1, 1
- Fatty acid activation: 1, 9
- Teichoic acid biosynthesis: 1, 0
- Fatty acid synthesis: 1, 0
- L-lysine biosynthesis I: 1, 0
- Threonine and Lysine Metabolism: 1, 0
- Lipids: 1, 0

Biomass reaction GramNegativeBiomass auto biomass: 35.5403 H2O + 40.1102 ATP + 0.00309647 NAD + 0.00309647 NADP + 0.00309647 CoA + 0.00309647 FAD + 0.00309647 Pyridoxal phosphate + 0.00309647 S-Adenosyl-L-methionine + 0.219088 L-Glutamate + 0.00309647 Heme + 0.00309647 Mn2+ + 0.50987 Glycine + 0.00309647 Zn2+ + 0.427934 L-Alanine + 0.135407 GTP + 0.285438 L-Lysine + 0.200831 L-Aspartate + 0.00309647 GSH + 0.00309647 Sulfate + 0.246697 L-Arginine + 0.0841036 CTP + 0.219088 L-Glutamine + 0.179456 L-Serine + 0.00309647 TPP + 0.00309647 Cu2+ + 0.127801 L-Methionine + 0.0908319 UTP + 0.00309647 Ca2+ + 0.0472019 L-Tryptophan + 0.154519 L-Phenylalanine + 0.120677 L-Tyrosine + 0.0761465 L-Cysteine + 0.00309647 Tetrahydrofolate + 0.00309647 Cl- + 0.375389 L-Leucine + 0.00945019 dATP + 0.00309647 Putrescine + 0.0792636 L-Histidine + 0.184355 L-Proline + 0.200831 L-Asparagine + 0.00309647 Co2+ + 0.352233 L-Valine + 0.211073 L-Threonine + 0.00309647 Calomide + 0.00309647 10-Formyltetrahydrofolate + 0.00309647 K+ + 0.00309647 Riboflavin + 0.0225844 dGTP + 0.00309647 Mg + 0.00309647 Spermidine + 0.241799 L-Isoleucine + 0.00309647 5-Methyltetrahydrofolate + 0.0225844 dCTP + 0.00945019 TTP + 0.00309647 Siroheme + 0.0250106 Bactoprenyl diphosphate + 0.00309647 Fe2+ + 0.00309647 fe3 + 0.00309647 ACP + 0.00309647 2-Demethylmenaquinone 8 + 0.0250106 core oligosaccharide lipid A + 0.00309647 Menaquinone 8 + 0.010648 phosphatidylethanolamine dioctadecanoyl + 0.010648 Phosphatidylglycerol dioctadecanoyl + 0.00309647 Ubiquinone-8 + 0.0250106 Peptidoglycan polymer (n subunits) + 0.010648 Diisoheptadecanoylphosphatidylethanolamine + 0.010648 Dianteisoheptadecanoylphosphatidylethanolamine + 0.010648 Diisoheptadecanoylphosphatidylglycerol + 0.010648 Dianteisoheptadecanoylphosphatidylglycerol + 0.010648 Stearoylcardiolipin (B. subtilis) + 0.010648 Isoheptadecanoylcardiolipin (B. subtilis) + 0.010648 Anteisoheptadecanoylcardiolipin (B. subtilis) + Protein biosynthesis + DNA replication + RNA transcription => 40 ADP + 39.9969 Phosphate + 0.484587 PPi + 40 H+ + 0.00309647 Dimethylbenzimidazole + 0.00309647 Cobinamide + Biomass + 0.00309647 apo-ACP + 0.0250106 Peptidoglycan polymer (n-1 subunits)